Pathway: Histidine metabolism - Burkholderia pseudomallei 1026b
KEGG pathway bpz00340
Organism: Burkholderia pseudomallei 1026b (Prokaryotes > Bacteria > Betaproteobacteria > Burkholderia)
Genes are placed on KEGG's reference pathway by orthology. The organism may not use every step.
Only part of this genome's gene assignments is listed here.
Class: Metabolism > Amino acid metabolism

Histidine biosynthesis, PRPP => histidine (module M00026, complete in this genome):
1) 5-Phospho-alpha-D-ribose 1-diphosphate <=> 1-(5-Phospho-D-ribosyl)-ATP. 1-(5-Phospho-D-ribosyl)-ATP + Diphosphate <=> ATP + 5-Phospho-alpha-D-ribose 1-diphosphate (R01071, EC 2.4.2.17). Catalysed by ATP phosphoribosyltransferase: hisG (BP1026B_I3369); ATP phosphoribosyltransferase regulatory subunit: hisZ (BP1026B_I1458).
2) 1-(5-Phospho-D-ribosyl)-ATP => Phosphoribosyl-AMP. 1-(5-Phospho-D-ribosyl)-ATP + H2O <=> Phosphoribosyl-AMP + Diphosphate (R04035, EC 3.6.1.31). Catalysed by phosphoribosyl-ATP pyrophosphohydrolase: hisE (BP1026B_I3360).
3) Phosphoribosyl-AMP => 5-(5-Phospho-D-ribosylaminoformimino)-1-(5-phosphoribosyl)-imidazole-4-carboxamide. Phosphoribosyl-AMP + H2O <=> 5-(5-Phospho-D-ribosylaminoformimino)-1-(5-phosphoribosyl)-imidazole-4-carboxamide (R04037, EC 3.5.4.19). Catalysed by phosphoribosyl-AMP cyclohydrolase: hisI (BP1026B_I3361).
4) 5-(5-Phospho-D-ribosylaminoformimino)-1-(5-phosphoribosyl)-imidazole-4-carboxamide <=> N-(5'-Phospho-D-1'-ribulosylformimino)-5-amino-1-(5''-phospho-D-ribosyl)-4-imidazolecarboxamide (R04640, EC 5.3.1.16). Catalysed by phosphoribosylformimino-5-aminoimidazole carboxamide ribotide isomerase: hisA (BP1026B_I3363).
5) N-(5'-Phospho-D-1'-ribulosylformimino)-5-amino-1-(5''-phospho-D-ribosyl)-4-imidazolecarboxamide => D-erythro-1-(Imidazol-4-yl)glycerol 3-phosphate. N-(5'-Phospho-D-1'-ribulosylformimino)-5-amino-1-(5''-phospho-D-ribosyl)-4-imidazolecarboxamide + L-Glutamine <=> D-erythro-1-(Imidazol-4-yl)glycerol 3-phosphate + 1-(5'-Phosphoribosyl)-5-amino-4-imidazolecarboxamide + L-Glutamate (R04558, EC 4.3.2.10). Catalysed by imidazole glycerol-phosphate synthase subunit HisF: hisF (BP1026B_I3362); imidazole glycerol-phosphate synthase subunit HisH: hisH (BP1026B_I3364).
6) D-erythro-1-(Imidazol-4-yl)glycerol 3-phosphate => 3-(Imidazol-4-yl)-2-oxopropyl phosphate. D-erythro-1-(Imidazol-4-yl)glycerol 3-phosphate <=> 3-(Imidazol-4-yl)-2-oxopropyl phosphate + H2O (R03457, EC 4.2.1.19). Catalysed by imidazoleglycerol-phosphate dehydratase: hisB (BP1026B_I3366).
7) 3-(Imidazol-4-yl)-2-oxopropyl phosphate <=> L-Histidinol phosphate. L-Histidinol phosphate + 2-Oxoglutarate <=> 3-(Imidazol-4-yl)-2-oxopropyl phosphate + L-Glutamate (R03243, EC 2.6.1.9). Catalysed by histidinol-phosphate aminotransferase: BP1026B_I1677, BP1026B_I2978, hisC (BP1026B_I3367).
8) L-Histidinol phosphate => L-Histidinol. L-Histidinol phosphate + H2O <=> L-Histidinol + Orthophosphate (R03013, EC 3.1.3.15). Catalysed by histidinol-phosphatase: BP1026B_I0491.
9) L-Histidinol => L-Histidinal. L-Histidinol + NAD+ <=> L-Histidinal + NADH + H+ (R03012, EC 1.1.1.23). Catalysed by histidinol dehydrogenase: hisD (BP1026B_I3368).
10) L-Histidinal => L-Histidine. L-Histidinal + H2O + NAD+ <=> L-Histidine + NADH + H+ (R01163, EC 1.1.1.23). Catalysed by histidinol dehydrogenase: hisD.

Histidine degradation, histidine => N-formiminoglutamate => glutamate (module M00045, complete in this genome):
1) L-Histidine => Urocanate. L-Histidine <=> Urocanate + Ammonia (R01168, EC 4.3.1.3). Catalysed by histidine ammonia-lyase: hutH (BP1026B_I0982), BP1026B_I1625.
2) Urocanate => 4-Imidazolone-5-propanoate. 4-Imidazolone-5-propanoate <=> Urocanate + H2O (R02914, EC 4.2.1.49). Catalysed by urocanate hydratase: hutU (BP1026B_I0984), BP1026B_I1627.
3) 4-Imidazolone-5-propanoate => N-Formimino-L-glutamate. 4-Imidazolone-5-propanoate + H2O <=> N-Formimino-L-glutamate (R02288, EC 3.5.2.7). Catalysed by imidazolonepropionase: BP1026B_I0986.
4) N-Formimino-L-glutamate => N-Formyl-L-glutamate. N-Formimino-L-glutamate + H2O <=> N-Formyl-L-glutamate + Ammonia (R02286, EC 3.5.3.13). Catalysed by formimidoylglutamate deiminase: BP1026B_I0987.
5) N-Formyl-L-glutamate => L-Glutamate. N-Formyl-L-glutamate + H2O <=> Formate + L-Glutamate (R00525, EC 3.5.1.68). Catalysed by N-formylglutamate deformylase: BP1026B_I0988.

Further reactions:
- L-Glutamate + L-Cysteine => gamma-L-Glutamyl-L-cysteine. ATP + L-Glutamate + L-Cysteine <=> ADP + Orthophosphate + gamma-L-Glutamyl-L-cysteine (R00894, EC 6.3.2.2). Catalysed by glutamate---cysteine ligase: BP1026B_I0096, gshA (BP1026B_I3070).
- L-Histidine => Hercynine. L-Histidine + 3 S-Adenosyl-L-methionine + H+ <=> Hercynine + 3 S-Adenosyl-L-homocysteine (R01169, EC 2.1.1.44). Catalysed by L-histidine Nalpha-methyltransferase: BP1026B_II0788.
- Imidazole-4-acetaldehyde => Imidazole-4-acetate. Imidazole-4-acetaldehyde + NAD+ + H2O <=> Imidazole-4-acetate + NADH + H+ (R04065, EC 1.2.1.3). Catalysed by aldehyde dehydrogenase (NAD+): BP1026B_I1487, BP1026B_I2519.

Modules complete in this genome:
- Histidine biosynthesis, PRPP => histidine (M00026)
- Histidine degradation, histidine => N-formiminoglutamate => glutamate (M00045)
